A KEGG organism pathway
Organism: Mycobacterium avium subsp. avium (Prokaryotes > Bacteria > Actinomycetota > Mycobacterium)
Derived from the reference map by orthology, which does not show that the pathway is active here.
Only part of this genome's gene assignments is listed here.

## Reaction sequence 1
Step 1: L-Glutamate => 4-Aminobutanoate. L-Glutamate <=> 4-Aminobutanoate + CO2 (R00261, EC 4.1.1.15). Catalysed by glutamate decarboxylase: gadB (MAA44156_03817).
Step 2: 4-Aminobutanoate <=> Succinate semialdehyde. 4-Aminobutanoate + 2-Oxoglutarate <=> Succinate semialdehyde + L-Glutamate (R01648, EC 2.6.1.19). Catalysed by 4-aminobutyrate aminotransferase / (S)-3-amino-2-methylpropionate transaminase / 5-aminovalerate transaminase: puuE (MAA44156_00989).
Step 3: Succinate semialdehyde => Succinate. Succinate semialdehyde + NAD+ + H2O <=> Succinate + NADH + H+ (R00713, EC 1.2.1.16). Catalysed by succinate-semialdehyde dehydrogenase / glutarate-semialdehyde dehydrogenase: gabD1 (MAA44156_04374). Alternatively: Succinate semialdehyde + NADP+ + H2O <=> Succinate + NADPH + H+ (R00714, EC 1.2.1.16, 1.2.1.79). Catalysed by succinate-semialdehyde dehydrogenase / glutarate-semialdehyde dehydrogenase: gabD1.

## Further reactions
  L-Glutamate <=> Ammonia + 2-Oxoglutarate. L-Glutamate + NAD+ + H2O <=> 2-Oxoglutarate + Ammonia + NADH + H+ (R00243, EC 1.4.1.2). Catalysed by glutamate dehydrogenase: gdh_1 (MAA44156_02615).
  L-Glutamate <=> Ammonia + 2-Oxoglutarate. L-Glutamate + NADP+ + H2O <=> 2-Oxoglutarate + Ammonia + NADPH + H+ (R00248, EC 1.4.1.13). Catalysed by glutamate synthase (NADPH) large chain: gltB_2 (MAA44156_00303); glutamate synthase (NADPH) small chain: gltB_1 (MAA44156_00302).
  L-Glutamine + 2-Oxoglutarate => L-Glutamate. 2 L-Glutamate + NADP+ <=> L-Glutamine + 2-Oxoglutarate + NADPH + H+ (R00114, EC 1.4.1.13). Catalysed by glutamate synthase (NADPH) large chain: gltB_2; glutamate synthase (NADPH) small chain: gltB_1.
  L-Glutamate => L-Glutamine. ATP + L-Glutamate + Ammonia <=> ADP + Orthophosphate + L-Glutamine (R00253, EC 6.3.1.2). Catalysed by glutamine synthetase: glnA_1 (MAA44156_01583), glnA_2 (MAA44156_02035), glnA1 (MAA44156_02185), glnA2 (MAA44156_02189).
  L-Glutamine => Ammonia + L-Glutamate. L-Glutamine + H2O <=> L-Glutamate + Ammonia (R00256, EC 3.5.1.2, 6.3.5.5). Catalysed by carbamoyl-phosphate synthase large subunit: carB (MAA44156_01074); carbamoyl-phosphate synthase small subunit: carA (MAA44156_01073); phosphoribosylformylglycinamidine synthase subunit PurQ / glutaminase: purQ (MAA44156_03494).
  L-Glutamine => Carbamoyl phosphate. 2 ATP + L-Glutamine + HCO3- + H2O <=> 2 ADP + Orthophosphate + L-Glutamate + Carbamoyl phosphate (R00575, EC 6.3.5.5). Catalysed by carbamoyl-phosphate synthase large subunit: carB; carbamoyl-phosphate synthase small subunit: carA.
  L-Glutamine => D-Glucosamine 6-phosphate. L-Glutamine + D-Fructose 6-phosphate <=> L-Glutamate + D-Glucosamine 6-phosphate (R00768, EC 2.6.1.16). Catalysed by glutamine---fructose-6-phosphate transaminase (isomerizing): glmS (MAA44156_03821).
  L-Glutamine => 5-Phosphoribosylamine. 5-Phosphoribosylamine + Diphosphate + L-Glutamate <=> L-Glutamine + 5-Phospho-alpha-D-ribose 1-diphosphate + H2O (R01072, EC 2.4.2.14). Catalysed by amidophosphoribosyltransferase: purF (MAA44156_03481).
  (S)-1-Pyrroline-5-carboxylate <=> L-Glutamate. (S)-1-Pyrroline-5-carboxylate + NAD+ + 2 H2O <=> L-Glutamate + NADH + H+ (R00707, EC 1.2.1.88). Catalysed by 1-pyrroline-5-carboxylate dehydrogenase: rocA1 (MAA44156_02935).
  (S)-1-Pyrroline-5-carboxylate <=> L-Glutamate. (S)-1-Pyrroline-5-carboxylate + NADP+ + 2 H2O <=> L-Glutamate + NADPH + H+ (R00708, EC 1.2.1.88). Catalysed by 1-pyrroline-5-carboxylate dehydrogenase: rocA1.
  L-Alanine <=> Pyruvate. L-Alanine + 2-Oxoglutarate <=> Pyruvate + L-Glutamate (R00258, EC 2.6.1.2). Catalysed by alanine-synthesizing transaminase: alaA (MAA44156_04258).
  Pyruvate => L-Alanine. L-Alanine + NAD+ + H2O <=> Pyruvate + Ammonia + NADH + H+ (R00396, EC 1.4.1.1). Catalysed by alanine dehydrogenase: ald_2 (MAA44156_01992).
  L-Aspartate => Oxaloacetate. L-Aspartate + H2O + Oxygen <=> Oxaloacetate + Ammonia + Hydrogen peroxide (R00357, EC 1.4.3.16). Catalysed by L-aspartate oxidase: nadB (MAA44156_01262).
  L-Asparagine => L-Aspartate. L-Asparagine + H2O <=> L-Aspartate + Ammonia (R00485, EC 3.5.1.1). Catalysed by L-asparaginase: ansA (MAA44156_01219).
  L-Aspartate <=> L-Asparagine. ATP + L-Aspartate + L-Glutamine + H2O <=> AMP + Diphosphate + L-Asparagine + L-Glutamate (R00578, EC 6.3.5.4). Catalysed by asparagine synthase (glutamine-hydrolysing): asnB_1 (MAA44156_01404), asnB_2 (MAA44156_02164).
  L-Aspartate => N6-(1,2-Dicarboxyethyl)-AMP. GTP + IMP + L-Aspartate <=> GDP + Orthophosphate + N6-(1,2-Dicarboxyethyl)-AMP (R01135, EC 6.3.4.4). Catalysed by adenylosuccinate synthase: purA (MAA44156_04219).
  N6-(1,2-Dicarboxyethyl)-AMP => Fumarate. N6-(1,2-Dicarboxyethyl)-AMP <=> Fumarate + AMP (R01083, EC 4.3.2.2). Catalysed by adenylosuccinate lyase: purB_2 (MAA44156_03508).
  L-Aspartate => N-Carbamoyl-L-aspartate. Carbamoyl phosphate + L-Aspartate <=> Orthophosphate + N-Carbamoyl-L-aspartate (R01397, EC 2.1.3.2). Catalysed by aspartate carbamoyltransferase catalytic subunit: pyrB (MAA44156_01070).
  L-Aspartate => N-(L-Arginino)succinate. ATP + L-Citrulline + L-Aspartate <=> AMP + Diphosphate + N-(L-Arginino)succinate (R01954, EC 6.3.4.5). Catalysed by argininosuccinate synthase: argG (MAA44156_01339).
  N-(L-Arginino)succinate => Fumarate. N-(L-Arginino)succinate <=> Fumarate + L-Arginine (R01086, EC 4.3.2.1). Catalysed by argininosuccinate lyase: argH (MAA44156_01340).

The pathway described above: Alanine, aspartate and glutamate metabolism - Mycobacterium avium subsp. avium
KEGG pathway mavm00250
Class: Metabolism > Amino acid metabolism

## Modules complete in this genome
  GABA (gamma-Aminobutyrate) shunt (M00027)
